A KEGG organism pathway
Organism: Treponema pallidum Fribourg-Blanc (Prokaryotes > Bacteria > Spirochaetota > Treponema)
Projected from a reference pathway through KEGG orthologs, so not all of it need apply to this organism.

Reaction sequence 1 (genes listed for only part of it)
1) D-Ribulose 5-phosphate + Formaldehyde => D-arabino-Hex-3-ulose 6-phosphate. Reaction R05338. No gene is listed for this step.
2) D-arabino-Hex-3-ulose 6-phosphate => D-Fructose 6-phosphate. Reaction R05339. No gene is listed for this step.
3) D-Fructose 6-phosphate => D-Fructose 1,6-bisphosphate. ATP + D-Fructose 6-phosphate <=> ADP + D-Fructose 1,6-bisphosphate (R00756, EC 2.7.1.11). Catalysed by 6-phosphofructokinase 1: pfk (TPFB_0108).
4) D-Fructose 1,6-bisphosphate <=> D-Glyceraldehyde 3-phosphate. D-Fructose 1,6-bisphosphate <=> Glycerone phosphate + D-Glyceraldehyde 3-phosphate (R01068, EC 4.1.2.13). Catalysed by fructose-bisphosphate aldolase, class II: fbaB (TPFB_0662).

Further reactions
  Glycine => L-Serine. 5,10-Methylenetetrahydrofolate + Glycine + H2O <=> Tetrahydrofolate + L-Serine (R00945, EC 2.1.2.1). Catalysed by glycine hydroxymethyltransferase: glyA (TPFB_0329).
  2-Phospho-D-glycerate <=> Phosphoenolpyruvate. 2-Phospho-D-glycerate <=> Phosphoenolpyruvate + H2O (R00658, EC 4.2.1.11). Catalysed by enolase 1/2/3: eno (TPFB_0817).
  Acetate <=> Acetyl phosphate. ATP + Acetate <=> ADP + Acetyl phosphate (R00315, EC 2.7.2.1). Catalysed by acetate kinase: ackA (TPFB_0476).
  Acetyl phosphate <=> Acetyl-CoA. Acetyl-CoA + Orthophosphate <=> CoA + Acetyl phosphate (R00230, EC 2.3.1.8). Catalysed by phosphate acetyltransferase: pta (TPFB_0094).
  L-Serine => 5,10-Methylenetetrahydromethanopterin. L-Serine + 5,6,7,8-Tetrahydromethanopterin <=> 5,10-Methylenetetrahydromethanopterin + Glycine + H2O (R09099, EC 2.1.2.1). Catalysed by glycine hydroxymethyltransferase: glyA.
  2-Phospho-D-glycerate <=> 3-Phospho-D-glycerate (R01518, EC 5.4.2.11). Catalysed by 2,3-bisphosphoglycerate-dependent phosphoglycerate mutase: TPFB_0168.

The pathway described above: Methane metabolism - Treponema pallidum Fribourg-Blanc
KEGG pathway tpb00680
Class: Metabolism > Energy metabolism
